A KEGG organism pathway
Organism: Candidatus Phytoplasma australiense (Prokaryotes > Bacteria > Mycoplasmatota > Phytoplasma)
Projected from a reference pathway through KEGG orthologs, so not all of it need apply to this organism.

Reactions:
* 2-Oxoglutarate => Succinyl-CoA. 2-Oxoglutarate + CoA + NAD+ <=> Succinyl-CoA + CO2 + NADH + H+ (R08549, EC 1.2.1.105). Catalysed by dihydrolipoyl dehydrogenase: pdhD (PA0689).
* 2-Oxoadipate => Glutaryl-CoA. 2-Oxoadipate + CoA + NAD+ <=> Glutaryl-CoA + CO2 + NADH + H+ (R01933, EC 1.2.1.-). Catalysed by dihydrolipoyl dehydrogenase: pdhD.
* Pyruvate => Acetyl-CoA. Pyruvate + CoA + NAD+ <=> Acetyl-CoA + CO2 + NADH + H+ (R00209, EC 1.2.1.104). Catalysed by pyruvate dehydrogenase E1 component subunit alpha: pdhA (PA0686); pyruvate dehydrogenase E1 component subunit beta: pdhB (PA0687); dihydrolipoyl dehydrogenase: pdhD; pyruvate dehydrogenase E2 component (dihydrolipoyllysine-residue acetyltransferase): pdhC (PA0688).
* 3-Methyl-2-oxobutanoic acid => 2-Methylpropanoyl-CoA. 3-Methyl-2-oxobutanoic acid + CoA + NAD+ <=> 2-Methylpropanoyl-CoA + CO2 + NADH + H+ (R01210, EC 1.2.1.25). Catalysed by dihydrolipoyl dehydrogenase: pdhD.
* (S)-3-Methyl-2-oxopentanoic acid => (S)-2-Methylbutanoyl-CoA. (S)-3-Methyl-2-oxopentanoic acid + CoA + NAD+ <=> (S)-2-Methylbutanoyl-CoA + CO2 + NADH + H+ (R03171, EC 1.2.1.25). Catalysed by dihydrolipoyl dehydrogenase: pdhD.
* 4-Methyl-2-oxopentanoate => 3-Methylbutanoyl-CoA. 4-Methyl-2-oxopentanoate + CoA + NAD+ <=> 3-Methylbutanoyl-CoA + CO2 + NADH + H+ (R01651, EC 1.2.1.25). Catalysed by dihydrolipoyl dehydrogenase: pdhD.

Name of this pathway: 2-Oxocarboxylic acid metabolism - Candidatus Phytoplasma australiense
KEGG pathway pal01210
Class: Pathway map

2-Oxocarboxylic acids, also called 2-oxo acids and alpha-keto acids, are the most elementary set of metabolites that includes pyruvate (2-oxopropanoate), 2-oxobutanoate, oxaloacetate (2-oxosuccinate) and 2-oxoglutarate. This diagram illustrates the architecture of chain extension and modification reaction modules for 2-oxocarboxylic acids. The chain extension module RM001 is a tricarboxylic pathway where acetyl-CoA derived carbon is used to extend the chain length by one. The chain modification modules RM002 (including RM032) and RM033, together with a reductive amination step (RC00006 or RC00036), generate basic and branched-chain amino acids, respectively. The modification module RM030 is used in the biosynthesis of glucosinolates, a class of plant secondary metabolites, for conversion to oxime followed by addition of thio-glucose moiety. Furthermore, the chain extension from 2-oxoadipate to 2-oxosuberate is followed by coenzyme B biosynthesis in methonogenic archaea.

Modules complete in this genome:
* Pyruvate oxidation, pyruvate => acetyl-CoA (M00307)
